One subsystem of SRR9205905.asm1 (Gibbons-Lab/2021_microbiome_course_data), a genome-scale metabolic model of an organism or community that the file does not name: 26 reactions and 19 genes.
The model file names no subsystems; reactions are grouped by the subsystem or pathway that their identifiers have in BiGG, VMH, KEGG or MetaCyc, so a group may be only a fragment of its pathway.

1. 4-aminobutyrate transaminase, EC 2.6.1.19
   4-Aminobutanoate + 2-Oxoglutarate => L-Glutamate + Succinic semialdehyde  (cytosol)
   Genes: k141_56_435

2. Acetylornithine transaminase, EC 2.6.1.11
   N2-Acetyl-L-ornithine + 2-Oxoglutarate <=> N-Acetyl-L-glutamate 5-semialdehyde + L-Glutamate  (cytosol)
   Genes: k141_21_155 or k141_56_435

3. N-acetyl-g-glutamyl-phosphate reductase, EC 1.2.1.38
   N-Acetyl-L-glutamate 5-semialdehyde + NADP+ + Phosphate <=> N-Acetyl-L-glutamyl 5-phosphate + H+ + NADPH  (cytosol)
   Genes: k141_21_156

4. N-acetylornithine deacetylase
   N-Acetyl-L-glutamate 5-semialdehyde + H2O => Acetate + L-Glutamate 5-semialdehyde  (cytosol)
   Genes: k141_21_19

5. L-glutamate 5-semialdehyde dehydratase (spontaneous)
   L-Glutamate 5-semialdehyde => 1-Pyrroline-5-carboxylate + H2O + H+  (cytosol)
   Genes: none (spontaneous)

6. Pyrroline-5-carboxylate reductase, EC 1.5.1.2
   1-Pyrroline-5-carboxylate + 2 H+ + NADPH => NADP+ + L-Proline  (cytosol)
   Genes: k141_21_154

7. Pyrroline-5-carboxylate reductase(nadh), EC 1.5.1.2, 1.5.99.8
   1-Pyrroline-5-carboxylate + 2 H+ + NADH => NAD+ + L-Proline  (cytosol)
   Genes: k141_21_154

8. Ornithine transaminase, EC 2.6.1.13
   2-Oxoglutarate + Ornithine <=> L-Glutamate 5-semialdehyde + L-Glutamate  (cytosol)
   Genes: k141_21_155

9. Glutamate 5-kinase, EC 2.7.2.11
   ATP + L-Glutamate => ADP + L-Glutamate 5-phosphate  (cytosol)
   Genes: k141_21_135 or k141_21_136

10. Glutamate-5-semialdehyde dehydrogenase, EC 1.2.1.41
   L-Glutamate 5-phosphate + H+ + NADPH => L-Glutamate 5-semialdehyde + NADP+ + Phosphate  (cytosol)
   Genes: k141_21_135

11. Glutamate 5 semialdehyde dehydrogenase, EC 1.2.1.41
   L-Glutamate 5-phosphate + H+ + NADH => L-Glutamate 5-semialdehyde + NAD+ + Phosphate  (cytosol)
   Genes: k141_21_135

12. Acetylglutamate kinase, EC 2.7.2.8
   N-Acetyl-L-glutamate + ATP => N-Acetyl-L-glutamyl 5-phosphate + ADP  (cytosol)
   Genes: k141_55_5

13. Aminopeptidase (pro-gly)
   H2O + L-Prolinylglycine => Glycine + L-Proline  (cytosol)
   Genes: k141_21_388 or k141_45_317

14. Arginine decarboxylase, EC 4.1.1.19
   L-Arginine + H+ => Agmatine + CO2  (periplasm)
   Genes: k141_55_4

15. Carbamoyl-phosphate synthase (glutamine-hydrolysing), EC 6.3.5.5
   2 ATP + L-Glutamine + H2O + Bicarbonate => 2 ADP + Carbamoyl phosphate + L-Glutamate + 2 H+ + Phosphate  (cytosol)
   Genes: k141_18_221 or k141_18_222 or k141_60_93 or (k141_18_221 and k141_18_222) or (k141_18_222 and k141_60_93)

16. Ornithine carbamoyltransferase, EC 2.1.3.3
   Carbamoyl phosphate + Ornithine <=> L-Citrulline + H+ + Phosphate  (cytosol)
   Genes: k141_21_132

17. Argininosuccinate synthase, EC 6.3.4.5
   L-Aspartate + ATP + L-Citrulline => AMP + N(omega)-(L-Arginino)succinate + H+ + Diphosphate  (cytosol)
   Genes: k141_21_149 or k141_21_157

18. Argininosuccinate lyase, EC 4.3.2.1
   N(omega)-(L-Arginino)succinate <=> L-Arginine + Fumarate  (cytosol)
   Genes: k141_21_149

19. Arginine decarboxylase, EC 4.1.1.19
   L-Arginine + H+ => Agmatine + CO2  (cytosol)
   Genes: k141_55_4

20. L Arginine pyruvate transaminase, EC 2.6.1.84
   L-Arginine + Pyruvate <=> 2-Oxoarginine + L-Alanine  (cytosol)
   Genes: k141_21_217

21. Trans-4-Hydroxy-L-proline:NAD+ 5-oxidoreductase Arginine and proline metabolism EC:1.5.1.2, EC 1.5.1.12
   Trans 4 Hydroxy L proline + NAD+ <=> L 1 Pyrroline 3 hydroxy 5 carboxylate + 2 H+ + NADH  (cytosol)

22. L-1-pyrroline-3-hydroxy-5-carboxylate dehydrogenase, EC 1.2.1.88, 1.5.1.12
   L 1 Pyrroline 3 hydroxy 5 carboxylate + 2 H2O + NAD+ => L erythro 4 Hydroxyglutamate + H+ + NADH  (cytosol)

23. L erythro 4 Hydroxyglutamate2 oxoglutarate aminotransferase, EC 2.6.1.23
   2-Oxoglutarate + L erythro 4 Hydroxyglutamate => 4 Hydroxy 2 oxoglutarate + L-Glutamate  (cytosol)
   Genes: k141_21_217 or k141_48_38

24. 5-methylthioribose kinase, EC 2.7.1.100
   5-Methylthio-D-ribose + ATP => 5-Methylthio-5-deoxy-D-ribose 1-phosphate + ADP + H+  (cytosol)

25. 5-methylthioribose-1-phosphate isomerase, EC 5.3.1.23
   5-Methylthio-5-deoxy-D-ribose 1-phosphate <=> 5-Methylthio-5-deoxy-D-ribulose 1-phosphate  (cytosol)

26. 5-Methylthio-5-deoxy-D-ribulose 1-phosphate dehydratase, EC 4.2.1.109
   5-Methylthio-5-deoxy-D-ribulose 1-phosphate => 2,3-diketo-5-methylthio-1-phosphopentane + H2O  (cytosol)

Genes: k141_56_435, k141_55_5, k141_21_155, k141_21_156, k141_21_388, k141_45_317, k141_55_4, k141_21_149, k141_21_157, k141_21_217, k141_18_221, k141_18_222, k141_60_93, k141_48_38, k141_21_135, k141_21_136, k141_21_19, k141_21_132, k141_21_154

Subsystem: Arginine and proline metabolism